One subsystem of AGORA2 Streptococcus mutans TCI 399, a genome-scale metabolic model of Streptococcus mutans TCI 399, version 2.01: 5 reactions and 8 genes.

- L-cysteinylglycine + H2O → L-cysteine + Glycine in the cytosol. Alanyl Aminopeptidase (Cys-Gly) (EC 3.4.11.1, 3.4.11.2, 3.4.11.23, 3.4.13.-, 3.4.13.18), encoded by (WP_002262966.1 or K3W_RS0107005) or K3W_RS0108350 or K3W_RS0108880.
- ATP + L-cysteine + L-glutamate → ADP + gamma-L-Glutamyl-L-cysteine + H+ + phosphate in the cytosol. Gamma-Glutamylcysteine Synthetase (EC 6.3.2.2), encoded by K3W_RS0101145.
- ATP + gamma-L-Glutamyl-L-cysteine + Glycine → ADP + Reduced glutathione + H+ + phosphate in the cytosol. Glutathione Synthetase (EC 6.3.2.3), encoded by K3W_RS0101145.
- 2 Reduced glutathione + NADP+ ⇌ Oxidized glutathione + H+ + NADPH in the cytosol. glutathione disulfide reductase (EC 1.8.1.7), encoded by K3W_RS0103760 or WP_002263597.1.
- N1,N8-Bis(glutathionyl)spermidine + Hydroperoxide ⇌ H2O + ROH + Trypanothione disulfide in the cytosol. trypanothione:hydroperoxide oxidoreductase, encoded by ahpC [WP_002263620.1].

Subsystem: Glutathione metabolism